AGORA2 Lactobacillus paracasei subsp tolerans Lpl7: Flavonoid, isoflavonoid, and polyphenol metabolism
Organism: Lactobacillus paracasei subsp tolerans Lpl7
14 reactions and 17 genes.
Reactions are grouped by the subsystem they have in other AGORA2 strains.

1. S-Adenosyl-L-methionine:zymosterol C-methyltransferase (AMZMT)
   S-Adenosyl-L-methionine + zymosterol ⇌ S-Adenosyl-L-homocysteine + Fecosterol + H+  (cytoplasm)
   Genes: WP_003570291.1 or LPL7_RS13650

2. S-Adenosyl-L-methionine: Cycloartenol Methyltransferase (CARTNLMT)
   S-Adenosyl-L-methionine + Cycloartenol ⇌ 24-Methylenecycloartanol + S-Adenosyl-L-homocysteine + H+  (cytoplasm)
   Genes: LPL7_RS13650 or WP_003570291.1

3. S-Adenosyl-L-methionine:5,7,4-trihydroxyflavone 4-O-methyltransferase (SMTHFMT)
   S-Adenosyl-L-methionine + Apigenin ⇌ Acacetin + S-Adenosyl-L-homocysteine + H+  (cytoplasm)
   Genes: WP_003580332.1 or LPL7_RS05880

4. hydroxycinnamoyl-CoA:anthocyanidin 3,5-diglucoside 5-O-glucoside-6-O-hydroxycinnamoyltransferase (HCCOAHCLT)
   Caffeoyl-CoA + Pelargonidin 3,5-di-beta-D-glucoside ⇌ CoA + H+ + Pelargonidin 3-glucoside 5-caffeoylglucoside  (cytoplasm)
   Genes: LPL7_RS07440

5. hydroxycinnamoyl-CoA:anthocyanidin 3,5-diglucoside 5-O-glucoside-6-O-hydroxycinnamoyltransferase (HCCOAHCMLT)
   Caffeoyl-CoA + Delphinidin 3,5-diglucoside ⇌ CoA + Delphinidin 3-glucoside 5-caffoyl-glucoside + H+  (cytoplasm)
   Genes: LPL7_RS07440

6. hydroxycinnamoyl-CoA:anthocyanidin 3,5-diglucoside 5-O-glucoside-6-O-hydroxycinnamoyltransferase (HCCOAHCT)
   4-coumaroyl-CoA(4-) + Pelargonidin 3,5-di-beta-D-glucoside ⇌ Pelargonidin 3-O-beta-D-glucoside 5-O-(6-coumaroyl-beta-D-glucoside) + CoA  (cytoplasm)
   Genes: LPL7_RS07440

7. hydroxycinnamoyl-CoA:anthocyanidin 3,5-diglucoside 5-O-glucoside-6-O-hydroxycinnamoyltransferase (HCLCOAHCT)
   4-coumaroyl-CoA(4-) + Delphinidin 3,5-diglucoside ⇌ Delphinidin 3-O-beta-D-glucoside 5-O-(6-coumaroyl-beta-D-glucoside) + CoA  (cytoplasm)
   Genes: LPL7_RS07440

8. hydroxycinnamoyl-CoA:anthocyanidin 3,5-diglucoside 5-O-glucoside-6-O-hydroxycinnamoyltransferase (HCMLCOAHCLT)
   Caffeoyl-CoA + Cyanin ⇌ Cyanidin 3-glucoside 5-caffeoylglucoside + CoA + H+  (cytoplasm)
   Genes: LPL7_RS07440

9. hydroxycinnamoyl-CoA:anthocyanidin 3,5-diglucoside 5-O-glucoside-6-O-hydroxycinnamoyltransferase (HCMLCOAHCT)
   4-coumaroyl-CoA(4-) + Cyanin ⇌ Cyanidin 3-O-beta-D-glucoside 5-O-(6-coumaroyl-beta-D-glucoside) + CoA  (cytoplasm)
   Genes: LPL7_RS07440

10. (R)-mandelate:NAD+ 2-oxidoreductase (MNDLTOR)
   NAD+ + (R)-Mandelate ⇌ Benzoylformate + H+ + NADH  (cytoplasm)
   Genes: WP_016369242.1 or LPL7_RS04750

11. (R)-(+)-Citronellal:NAD+ Oxidoreductase (RCTRNLOR)
   H2O + NAD+ + (R)-(+)-Citronellal ⇌ Citronellate + 2 H+ + NADH  (cytoplasm)
   Genes: WP_016369242.1 or LPL7_RS04750

12. (S)-(-)-Citronellal:NAD+ Oxidoreductase (SCTRNLOR)
   H2O + NAD+ + (S)-3,7-Dimethyloct-6-enal ⇌ Citronellate + 2 H+ + NADH  (cytoplasm)
   Genes: WP_016369242.1 or LPL7_RS04750

13. violaxanthin-neoxanthin isomerase (epoxide-opening) (VXNTHNNI)
   Violaxanthin ⇌ Neoxanthin  (cytoplasm)
   Genes: WP_003576240.1 or LPL7_RS05760 or WP_003566320.1 or WP_016372839.1 or WP_003565202.1 or WP_016373043.1 or WP_003578745.1 or WP_003567833.1 or WP_003565038.1 or LPL7_RS08970

14. violaxanthin-neoxanthin isomerase (epoxide-opening) (VXTHNNXI)
   9-cis-Neoxanthin ⇌ 9-cis-Violaxanthin  (cytoplasm)
   Genes: WP_003566320.1 or LPL7_RS05760 or WP_016372839.1 or WP_003576240.1 or WP_003567833.1 or WP_003565038.1 or LPL7_RS08970 or WP_003565202.1 or WP_016373043.1 or WP_003578745.1